Cardiolipin Biosynthesis CL(16:0/18:1(11Z)/18:2(9Z,12Z)/18:1(9Z)) (SMP0092655, PW093676)

Organism: Rattus norvegicus
Category: Metabolic

Steps:
1. NADH + Dihydroxyacetone phosphate + Hydrogen Ion => NAD + Glycerol 3-phosphate; enzyme: Glycerol-3-phosphate dehydrogenase [NAD(+)], cytoplasmic (Gpd1l)
2. Palmityl-CoA + Glycerol 3-phosphate => Coenzyme A + LPA(16:0/0:0); enzyme: Glycerol-3-phosphate acyltransferase 2, mitochondrial (Gpat2)
3. LPA(16:0/0:0) + cis-Vaccenoyl-CoA => Coenzyme A + PA(16:0/18:1(11Z)); enzyme: 1-acylglycerol-3-phosphate O-acyltransferase 1
4. Transport: PA(16:0/18:1(11Z)) [Mitochondrial Outer Membrane] => PA(16:0/18:1(11Z)) [Mitochondrial Inner Membrane]
5. Cytidine triphosphate + PA(16:0/18:1(11Z)) => CDP-DG(16:0/18:1(11Z)) + Pyrophosphate; enzyme: Phosphatidate cytidylyltransferase (Cds2); EC 2.7.7.41
6. CDP-DG(16:0/18:1(11Z)) + Glycerol 3-phosphate => Cytidine monophosphate + PGP(16:0/18:1(11Z)); enzyme: CDP-diacylglycerol--glycerol-3-phosphate 3-phosphatidyltransferase (Pgs1); EC 2.7.8.5
7. Water + PGP(16:0/18:1(11Z)) => PG(16:0/18:1(11Z)) + Phosphate; enzyme: Phosphatidylglycerophosphatase and protein-tyrosine phosphatase 1 (Ptpmt1)
8. CDP-DG(18:2(9Z,12Z)/18:1(9Z)) + PG(16:0/18:1(11Z)) => Cytidine monophosphate + CL(16:0/18:1(11Z)/18:2(9Z,12Z)/18:1(9Z)); enzyme: Cardiolipin synthase (CMP-forming) (Crls1)

Linked pathways:
Glycolysis via Dihydroxyacetone phosphate

Proteins:
Phosphatidate cytidylyltransferase (Cds2, G3V8W2); Phosphatidylglycerophosphatase and protein-tyrosine phosphatase 1 (Ptpmt1, G3V7B6); CDP-diacylglycerol--glycerol-3-phosphate 3-phosphatidyltransferase (Pgs1, D4A5W8); Cardiolipin synthase (CMP-forming) (Crls1, Q5U2V5); Glycerol-3-phosphate dehydrogenase [NAD(+)] (Gpd1l, D3ZAP9); Glycerol-3-phosphate acyltransferase 2, mitochondrial (Gpat2, D3ZI76); 1-acylglycerol-3-phosphate O-acyltransferase 1

Metabolites:
CDP-DG(16:0/18:1(11Z)); CDP-DG(18:2(9Z,12Z)/18:1(9Z)); CL(16:0/18:1(11Z)/18:2(9Z,12Z)/18:1(9Z)); Coenzyme A; Cytidine monophosphate; Cytidine triphosphate; Dihydroxyacetone phosphate; Glycerol 3-phosphate; Hydrogen Ion; LPA(16:0/0:0); NAD; NADH; PA(16:0/18:1(11Z)); PG(16:0/18:1(11Z)); PGP(16:0/18:1(11Z)); Palmityl-CoA; Phosphate; Pyrophosphate; Water; cis-Vaccenoyl-CoA

Summary:
Cardiolipin (CL) is an important component of the inner mitochondrial membrane where it constitutes about 20% of the total lipid composition. It is essential for the optimal function of numerous enzymes that are involved in mitochondrial energy metabolism (Wikipedia). Cardiolipin biosynthesis occurs mainly in the mitochondria, but there also exists an alternative synthesis route for CDP-diacylglycerol that takes place in the endoplasmic reticulum. This second route may supplement this pathway. All membrane-localized enzymes are coloured dark green in the image. First, dihydroxyacetone phosphate (or glycerone phosphate) from glycolysis is used by the cytosolic enzyme glycerol-3-phosphate dehydrogenase [NAD(+)] to synthesize sn-glycerol 3-phosphate. Second, the mitochondrial outer membrane enzyme glycerol-3-phosphate acyltransferase esterifies an acyl-group to the sn-1 position of sn-glycerol 3-phosphate to form 1-acyl-sn-glycerol 3-phosphate (lysophosphatidic acid or LPA). Third, the enzyme 1-acyl-sn-glycerol-3-phosphate acyltransferase converts LPA into phosphatidic acid (PA or 1,2-diacyl-sn-glycerol 3-phosphate) by esterifying an acyl-group to the sn-2 position of the glycerol backbone. PA is then transferred to the inner mitochondrial membrane to continue cardiolipin synthesis. Fourth, magnesium-dependent phosphatidate cytidylyltransferase catalyzes the conversion of PA into CDP-diacylglycerol. Fifth, CDP-diacylglycerol--glycerol-3-phosphate 3-phosphatidyltransferase synthesizes phosphatidylglycerophosphate (PGP). Sixth, phosphatidylglycerophosphatase and protein-tyrosine phosphatase dephosphorylates PGP to form phosphatidylglycerol (PG). Last, cardiolipin synthase catalyzes the synthesis of cardiolipin by transferring a phosphatidyl group from a second CDP-diacylglycerol to PG. It requires a divalent metal cation cofactor.